One subsystem of Path2Models BMID000000140207, a genome-scale metabolic model of Rickettsia prowazekii (strain Madrid E): 13 reactions and 2 genes.
The model assigns no subsystems; reactions are grouped by the KEGG pathway of their KEGG reaction, so a group may be only a fragment of its pathway. Arrows are two-way because the pipeline did not curate directions.

- CoA + 3-oxohexanoyl-CoA <=> acetyl-CoA(4-) + butanoyl-CoA in the intracellular. butanoyl-CoA:acetyl-CoA C-butanoyltransferase (EC 2.3.1.155, 2.3.1.16, 2.3.1.9), encoded by RP737.
- H(+) + NADH(2-) + 3-oxohexanoyl-CoA <=> (S)-3-hydroxyhexanoyl-CoA + NAD(+) in the intracellular. (S)-hydroxyhexanoyl-CoA:NAD+ oxidoreductase (EC 1.1.1.211, 1.1.1.35), encoded by RP560.
- H2O + trans-hex-2-enoyl-CoA <=> (S)-3-hydroxyhexanoyl-CoA in the intracellular. (S)-Hydroxyhexanoyl-CoA hydro-lyase (EC 4.2.1.-, 4.2.1.17, 4.2.1.74), encoded by RP560.
- H(+) + NADH(2-) + 3-oxooctanoyl-CoA <=> (S)-3-hydroxyoctanoyl-CoA + NAD(+) in the intracellular. (S)-hydroxyoctanoyl-CoA:NAD+ oxidoreductase (EC 1.1.1.211, 1.1.1.35), encoded by RP560.
- H2O + trans-oct-2-enoyl-CoA <=> (S)-3-hydroxyoctanoyl-CoA in the intracellular. (S)-Hydroxyoctanoyl-CoA hydro-lyase (EC 4.2.1.17, 4.2.1.74), encoded by RP560.
- H(+) + NADH(2-) + 3-oxodecanoyl-CoA <=> (S)-3-hydroxydecanoyl-CoA + NAD(+) in the intracellular. (S)-hydroxydecanoyl-CoA:NAD+ oxidoreductase (EC 1.1.1.211, 1.1.1.35), encoded by RP560.
- H2O + trans-dec-2-enoyl-CoA <=> (S)-3-hydroxydecanoyl-CoA in the intracellular. (S)-Hydroxydecanoyl-CoA hydro-lyase (EC 4.2.1.17, 4.2.1.74), encoded by RP560.
- H(+) + NADH(2-) + 3-oxolauroyl-CoA <=> (S)-3-hydroxylauroyl-CoA + NAD(+) in the intracellular. (S)-3-hydroxydodecanoyl-CoA:NAD+ oxidoreductase (EC 1.1.1.211, 1.1.1.35), encoded by RP560.
- H2O + trans-dodec-2-enoyl-CoA(4-) <=> (S)-3-hydroxylauroyl-CoA in the intracellular. (S)-3-Hydroxydodecanoyl-CoA hydro-lyase (EC 4.2.1.17, 4.2.1.74), encoded by RP560.
- H(+) + NADH(2-) + 3-oxotetradecanoyl-CoA <=> (S)-3-hydroxytetradecanoyl-CoA + NAD(+) in the intracellular. (S)-3-Hydroxytetradecanoyl-CoA:NAD+ oxidoreductase (EC 1.1.1.211, 1.1.1.35), encoded by RP560.
- H2O + trans-tetradec-2-enoyl-CoA <=> (S)-3-hydroxytetradecanoyl-CoA in the intracellular. (S)-3-Hydroxytetradecanoyl-CoA hydro-lyase (EC 4.2.1.17, 4.2.1.74), encoded by RP560.
- H(+) + NADH(2-) + 3-oxopalmitoyl-CoA(4-) <=> NAD(+) + (S)-3-hydroxypalmitoyl-CoA in the intracellular. (S)-3-Hydroxyhexadecanoyl-CoA:NAD+ oxidoreductase (EC 1.1.1.211, 1.1.1.35), encoded by RP560.
- H2O + (E)-hexadec-2-enoyl-CoA <=> (S)-3-hydroxypalmitoyl-CoA in the intracellular. (S)-3-Hydroxyhexadecanoyl-CoA hydro-lyase (EC 4.2.1.17, 4.2.1.74), encoded by RP560.

Subsystem: Fatty acid elongation